Amino Sugar and Nucleotide Sugar Metabolism III (SMP0439595)

Organism: Providencia rustigianii DSM 4541
Category: Metabolite Pathway / Metabolic
Propagated by homology from SMP0000914

Description
The synthesis of amino sugars and nucleotide sugars starts with the phosphorylation of N-Acetylmuramic acid (MurNac) through its transport from the periplasmic space to the cytoplasm. Once in the cytoplasm, MurNac and water undergo a reversible reaction catalyzed by N-acetylmuramic acid 6-phosphate etherase, producing a D-lactic acid and N-Acetyl-D-Glucosamine 6-phosphate. This latter compound can also be introduced into the cytoplasm through a phosphorylating PTS permase in the inner membrane that allows for the transport of N-Acetyl-D-glucosamine from the periplasmic space. N-Acetyl-D-Glucosamine 6-phosphate can also be obtained from chitin dependent reactions. Chitin is hydrated through a bifunctional chitinase to produce chitobiose. This in turn gets hydrated by a beta-hexosaminidase to produce N-acetyl-D-glucosamine. The latter undergoes an atp dependent phosphorylation leading to the production of N-Acetyl-D-Glucosamine 6-phosphate. N-Acetyl-D-Glucosamine 6-phosphate is then be deacetylated in order to produce Glucosamine 6-phosphate through a N-acetylglucosamine-6-phosphate deacetylase. This compound can either be isomerized or deaminated into Beta-D-fructofuranose 6-phosphate through a glucosamine-fructose-6-phosphate aminotransferase and a glucosamine-6-phosphate deaminase respectively. Glucosamine 6-phosphate undergoes a reversible reaction to glucosamine 1 phosphate through a phosphoglucosamine mutase. This compound is then acetylated through a bifunctional protein glmU to produce a N-Acetyl glucosamine 1-phosphate. N-Acetyl glucosamine 1-phosphate enters the nucleotide sugar synthesis by reacting with UTP and hydrogen ion through a bifunctional protein glmU releasing pyrophosphate and a Uridine diphosphate-N-acetylglucosamine.This compound can either be isomerized into a UDP-N-acetyl-D-mannosamine or undergo a reaction with phosphoenolpyruvic acid through UDP-N-acetylglucosamine 1-carboxyvinyltransferase releasing a phosphate and a UDP-N-Acetyl-alpha-D-glucosamine-enolpyruvate. UDP-N-acetyl-D-mannosamine undergoes a NAD dependent dehydrogenation through a UDP-N-acetyl-D-mannosamine dehydrogenase, releasing NADH, a hydrogen ion and a UDP-N-Acetyl-alpha-D-mannosaminuronate, This compound is then used in the production of enterobacterial common antigens. UDP-N-Acetyl-alpha-D-glucosamine-enolpyruvate is reduced through a NADPH dependent UDP-N-acetylenolpyruvoylglucosamine reductase, releasing a NADP and a UDP-N-acetyl-alpha-D-muramate. This compound is involved in the D-glutamine and D-glutamate metabolism.